SRR9205836.asm1 (Gibbons-Lab/2021_microbiome_course_data): Pyrimidine catabolism
Organism: an organism or community that the file does not name
3 reactions and 3 genes.
The model file names no subsystems; reactions are grouped by the subsystem or pathway that their identifiers have in BiGG, VMH, KEGG or MetaCyc, so a group may be only a fragment of its pathway.

1. Dihydropyrimidinase (dihydrothymine) (DHPM2), EC 3.5.2.2
   5,6-Dihydrothymine + H2O -> 3-Ureidoisobutyrate + H+  (cytosol)
   Genes: k141_18_204

2. Dihydrouracil dehydrogenase (NADP) (DURAD), EC 1.3.1.2
   5,6-dihydrouracil + NADP+ <-> H+ + NADPH + Uracil  (cytosol)
   Genes: k141_41_710 or (k141_41_710 and k141_53_98)

3. Dihydrothymin dehydrogenase (NADP) (DURAD2), EC 1.3.1.2
   5,6-Dihydrothymine + NADP+ <-> H+ + NADPH + Thymine  (cytosol)
   Genes: k141_41_710 or (k141_41_710 and k141_53_98)